Lactobacillus reuteri strain KLR1001 (Tjmoutinho/Lactobacillus): genome-scale metabolic model of Limosilactobacillus reuteri
File 1598.292.xml in the GitHub repository Tjmoutinho/Lactobacillus.

The model has 989 reactions, 1077 metabolites and 460 genes. Metabolites by compartment: cytosol 997, extracellular 80.
The model file names no subsystems; reactions are grouped by the subsystem or pathway that their identifiers have in BiGG, VMH, KEGG or MetaCyc, so a group may be only a fragment of its pathway.

Subsystems (reactions, genes):
- Reactions with no subsystem: 274, 195
- Transport: 88, 55
- Exchange and demand reactions: 81, 0
- Purine metabolism: 51, 40
- Pyrimidine metabolism: 43, 38
- Glycolysis / Gluconeogenesis: 19, 26
- Arginine and proline metabolism: 18, 13
- Fatty acid biosynthesis: 18, 4
- Pentose phosphate pathway: 15, 18
- Galactose metabolism: 14, 9
- Glycine, serine and threonine metabolism: 14, 15
- Porphyrin and chlorophyll metabolism: 14, 2
- Fatty acid elongation: 13, 2
- Pantothenate and CoA biosynthesis: 11, 7
- Cysteine and methionine metabolism: 11, 11
- Amino sugar and nucleotide sugar metabolism: 11, 13
- Folate biosynthesis: 10, 6
- Alanine, aspartate and glutamate metabolism: 10, 12
- Glycerophospholipid metabolism: 9, 6
- One carbon pool by folate: 9, 6
- Terpenoid backbone biosynthesis: 9, 8
- Ubiquinone and other terpenoid-quinone biosynthesis: 9, 5
- Nicotinate and nicotinamide metabolism: 9, 7
- Propanoate metabolism: 8, 9
- Riboflavin metabolism: 8, 6
- Pyruvate metabolism: 8, 13
- Peptidoglycan biosynthesis: 7, 4
- Streptomycin biosynthesis: 7, 8
- Pentose and glucuronate interconversions: 7, 10
- Lysine biosynthesis: 7, 4
- Thiamine metabolism: 7, 7
- Fructose and mannose metabolism: 7, 7
- Naphthalene degradation: 7, 4
- Starch and sucrose metabolism: 6, 5
- Primary bile acid biosynthesis: 6, 3
- Vitamin B6 metabolism: 6, 3
- Anthocyanin biosynthesis: 6, 1
- Valine, leucine and isoleucine degradation: 6, 2
- Glutathione metabolism: 4, 6
- Glycerolipid metabolism: 4, 6
- Atrazine degradation: 4, 3
- Geraniol degradation: 4, 2
- Retinol metabolism: 4, 4
- Histidine metabolism: 4, 4
- Phenylalanine metabolism: 3, 3
- alpha-Linolenic acid metabolism: 3, 1
- Fatty Acid Degradation: 3, 5
- Butanoate metabolism: 3, 2
- Drug metabolism - cytochrome P450: 3, 3
- Tryptophan metabolism: 3, 2
- D-Glutamine and D-glutamate metabolism: 3, 4
- Benzoate degradation: 2, 2
- Limonene and pinene degradation: 2, 1
- Methane metabolism: 2, 3
- Citrate cycle (TCA cycle): 2, 2
- Ascorbate and aldarate metabolism: 2, 2
- Taurine and hypotaurine metabolism: 2, 2
- Inositol phosphate metabolism: 2, 1
- Steroid biosynthesis: 2, 1
- Carbon fixation in photosynthetic organisms: 2, 2
- Ether lipid metabolism: 2, 1
- superpathway of chorismate metabolism: 2, 1
- Polycyclic aromatic hydrocarbon degradation: 2, 1
- Lysine degradation: 2, 2
- Chloroalkane and chloroalkene degradation: 2, 3
- beta-Alanine metabolism: 2, 2
- Glyoxylate and dicarboxylate metabolism: 2, 2
- D-Alanine metabolism: 2, 2
- Carotenoid biosynthesis: 2, 2
- Zeatin biosynthesis: 2, 1
- Drug metabolism - other enzymes: 2, 2
- S-adenosyl-L-methionine cycle I: 1, 1
- (aminomethyl)phosphonate degradation: 1, 1
- Phosphonate and phosphinate metabolism: 1, 1
- pyruvate fermentation to opines: 1, 1
- L-proline biosynthesis II (from arginine): 1, 1
- fructan biosynthesis: 1, 1
- glycerol degradation I: 1, 1
- citrate lyase activation: 1, 1
- Clavulanic acid biosynthesis: 1, 2
- Aminobenzoate degradation: 1, 1
- acetyl-CoA fermentation to butanoate II: 1, 1
- Synthesis and degradation of ketone bodies: 1, 1
- 1,3-propanediol biosynthesis (engineered): 1, 1
- Lipoic acid metabolism: 1, 1
- succinoglycan biosynthesis: 1, 1
- Flavone and flavonol biosynthesis: 1, 1
- rubber biosynthesis: 1, 1
- Nitrogen metabolism: 1, 1
- sophoraflavanone G biosynthesis: 1, 1
- heterolactic fermentation: 1, 1
- ATP biosynthesis: 1, 4
- Lipopolysaccharide biosynthesis: 1, 1
- superpathway of methylglyoxal degradation: 1, 4
- aerobic respiration I (cytochrome c): 1, 1
- dibenzothiophene desulfurization: 1, 1
- Toluene degradation: 1, 1
- Cyanoamino acid metabolism: 1, 1
- Metabolism of xenobiotics by cytochrome P450: 1, 3
- Glycosphingolipid biosynthesis - ganglio series: 1, 1
- L-methionine salvage from L-homocysteine: 1, 1
- L-lysine biosynthesis V: 1, 1
- Styrene degradation: 1, 1
- C5-Branched dibasic acid metabolism: 1, 1
- Tyrosine metabolism: 1, 3
- sedoheptulose bisphosphate bypass: 1, 2
- pentose phosphate pathway (oxidative branch) I: 1, 1
- 2'-deoxymugineic acid phytosiderophore biosynthesis: 1, 1
- superpathway of pentose and pentitol degradation: 1, 1
- L-isoleucine degradation I: 1, 0
- poly(ribitol phosphate) wall teichoic acid biosynthesis I (B. subtilis): 1, 0
- enterobacterial common antigen biosynthesis: 1, 0

Biomass reaction GramPositiveBiomass auto biomass: 41.2914 ATP + 0.00793966 NAD + 0.00793966 NADP + 0.00793966 CoA + 0.00793966 FAD + 0.00793966 Pyridoxal phosphate + 0.00793966 S-Adenosyl-L-methionine + 0.261005 L-Glutamate + 0.00793966 Heme + 0.00793966 Mn2+ + 0.409331 Glycine + 0.00793966 Zn2+ + 0.267561 L-Alanine + 0.0424026 GTP + 0.323695 L-Lysine + 0.148326 L-Aspartate + 0.00793966 GSH + 0.00793966 Sulfate + 0.193398 L-Arginine + 0.0261242 CTP + 0.261005 L-Glutamine + 0.216753 L-Serine + 0.00793966 TPP + 0.00793966 Cu2+ + 0.113498 L-Methionine + 0.0282247 UTP + 0.00793966 Ca2+ + 0.0544956 L-Tryptophan + 0.176189 L-Phenylalanine + 41.257 H+ + 0.11104 L-Tyrosine + 0.056954 L-Cysteine + 0.00793966 Tetrahydrofolate + 0.00793966 Cl- + 0.34746 L-Leucine + 0.0165049 dATP + 0.00793966 Putrescine + 0.0819482 L-Histidine + 0.161028 L-Proline + 0.148326 L-Asparagine + 0.00793966 Co2+ + 0.307716 L-Valine + 0.186842 L-Threonine + 0.00793966 Calomide + 0.00793966 10-Formyltetrahydrofolate + 0.00793966 K+ + 0.00793966 Riboflavin + 0.0103717 dGTP + 0.00793966 Mg + 0.00793966 Spermidine + 0.270429 L-Isoleucine + 0.00793966 5-Methyltetrahydrofolate + 0.0103717 dCTP + 0.0165049 TTP + 0.00793966 Siroheme + 0.00180606 Bactoprenyl diphosphate + 0.00793966 Fe2+ + 0.00793966 fe3 + 0.00180606 tcam + 0.00793966 ACP + 0.00793966 2-Demethylmenaquinone 8 + 0.00793966 Menaquinone 8 + 0.00858713 phosphatidylethanolamine dioctadecanoyl + 0.00858713 Phosphatidylglycerol dioctadecanoyl + 0.00793966 Ubiquinone-8 + 0.00180606 Peptidoglycan polymer (n subunits) + 0.00180606 glycerol teichoic acid (n=45), linked, unsubstituted + 0.00180606 glycerol teichoic acid (n=45), linked, D-ala substituted + 0.00180606 glycerol teichoic acid (n=45), linked, glucose substituted + 0.00858713 Diisoheptadecanoylphosphatidylethanolamine + 0.00858713 Dianteisoheptadecanoylphosphatidylethanolamine + 0.00858713 Diisoheptadecanoylphosphatidylglycerol + 0.00858713 Dianteisoheptadecanoylphosphatidylglycerol + 0.00180606 Stearoyllipoteichoic acid (n=24), linked, unsubstituted + 0.00180606 Isoheptadecanoyllipoteichoic acid (n=24), linked, unsubstituted + 0.00180606 Anteisoheptadecanoyllipoteichoic acid (n=24), linked, unsubstituted + 0.00180606 Stearoyllipoteichoic acid (n=24), linked, glucose substituted + 0.00180606 Isoheptadecanoyllipoteichoic acid (n=24), linked, glucose substituted + 0.00180606 Anteisoheptadecanoyllipoteichoic acid (n=24), linked, glucose substituted + 0.00180606 Stearoyllipoteichoic acid (n=24), linked, N-acetyl-D-glucosamine + 0.00180606 Isoheptadecanoyllipoteichoic acid (n=24), linked, N-acetyl-D-glucosamine + 0.00180606 Anteisoheptadecanoyllipoteichoic acid (n=24), linked, N-acetyl-D-glucosamine + 0.00180606 Stearoyllipoteichoic acid (n=24), linked, D-alanine substituted + 0.00180606 Isoheptadecanoyllipoteichoic acid (n=24), linked, D-alanine substituted + 0.00180606 Anteisoheptadecanoyllipoteichoic acid (n=24), linked, D-alanine substituted + 0.00858713 Stearoylcardiolipin (B. subtilis) + 0.00858713 Isoheptadecanoylcardiolipin (B. subtilis) + 0.00858713 Anteisoheptadecanoylcardiolipin (B. subtilis) + Protein biosynthesis + DNA replication + RNA transcription => 45.354 H2O + 41.257 ADP + 41.2491 Phosphate + 0.184899 PPi + 0.00793966 Dimethylbenzimidazole + 0.00793966 Cobinamide + Biomass + 0.00793966 apo-ACP + 0.00722423 Peptidoglycan polymer (n-1 subunits)